One subsystem of 38289.55 (emmamglass/Bacterial_Pathogens_GENRE_Database), a genome-scale metabolic model of Corynebacterium jeikeium: 69 reactions and 74 genes.
The model file names no subsystems; reactions are grouped by the subsystem or pathway that their identifiers have in BiGG, VMH, KEGG or MetaCyc, so a group may be only a fragment of its pathway.
Identifiers like ruk:A4V00_00475 are KEGG genes, often of other species, which seem to stand in for this genome's matching genes.

1. P1,P4-Bis(5'-Uridyl)-Tetraphosphate Uridylohydrolase, EC 3.6.1.17
   UppppU + H2O => UTP + UMP + H+  (cytosol)
   Genes: ruk:A4V00_00475 or hha:Hhal_1059 or tth:TT_C1859

2. ATP:UDP phosphotransferase, EC 2.7.4.6
   ATP + UDP <=> ADP + UTP  (cytosol)
   Genes: clw:CLAC_03670

3. CTP synthase, EC 6.3.4.2
   H2O + ATP + L-Glutamine + UTP => ADP + Phosphate + L-Glutamate + CTP + 2 H+  (cytosol)
   Genes: hhm:BN341_18130 or coa:DR71_124

4. ATP:CDP phosphotransferase, EC 2.7.4.6
   ATP + CDP <=> ADP + CTP  (cytosol)
   Genes: clw:CLAC_03670

5. CTP aminohydrolase, EC 3.5.4.13
   H2O + CTP + H+ <=> NH3 + UTP  (cytosol)
   Genes: coa:DR71_907

6. Utp:Ammonia Ligase (Adp-Forming), EC 6.3.4.2
   ATP + NH3 + UTP => ADP + Phosphate + CTP + 2 H+  (cytosol)
   Genes: hhm:BN341_18130 or coa:DR71_124

7. UTP:cytidine 5'-phosphotransferase, EC 2.7.1.48
   UTP + Cytidine <=> UDP + CMP + H+  (cytosol)
   Genes: dva:DAD186_15460

8. UTP:uridine 5'-phosphotransferase, EC 2.7.1.48
   UTP + Uridine <=> UDP + H+ + UMP  (cytosol)
   Genes: dva:DAD186_15460

9. Ump Kinase, EC 2.7.4.14, 2.7.4.22, 2.7.4.4
   ATP + H+ + UMP <=> ADP + UDP  (cytosol)
   Genes: csan:E3227_09555 or coa:DR71_2004

10. Rxnqt-4150, EC 3.1.3.5
   H2O + UMP => Phosphate + Uridine  (cytosol)
   Genes: bln:Blon_2163 or bana:BARAN1_0251

11. Cytidine Deaminase, EC 3.5.4.5
   Cytidine + H2O + H+ <=> Uridine + NH3  (cytosol)
   Genes: coa:DR71_1164 or dau:Daud_2046

12. ITP:uridine 5'-phosphotransferase, EC 2.7.1.48
   ITP + Uridine <=> H+ + IDP + UMP  (cytosol)
   Genes: dva:DAD186_15460

13. ITP:cytidine 5'-phosphotransferase, EC 2.7.1.48
   ITP + Cytidine <=> CMP + H+ + IDP  (cytosol)
   Genes: dva:DAD186_15460

14. dUTP:uridine 5'-phosphotransferase, EC 2.7.1.48
   Uridine + dUTP <=> H+ + UMP + dUDP  (cytosol)
   Genes: dva:DAD186_15460

15. dGTP:uridine 5'-phosphotransferase, EC 2.7.1.48
   dGTP + Uridine <=> H+ + UMP + dGDP  (cytosol)
   Genes: dva:DAD186_15460

16. GTP:uridine 5'-phosphotransferase, EC 2.7.1.48
   GTP + Uridine <=> GDP + H+ + UMP  (cytosol)
   Genes: dva:DAD186_15460

17. dCTP:uridine 5'-phosphotransferase, EC 2.7.1.48
   Uridine + dCTP <=> H+ + UMP + dCDP  (cytosol)
   Genes: dva:DAD186_15460

18. dTTP:uridine 5'-phosphotransferase, EC 2.7.1.48
   Uridine + TTP <=> H+ + UMP + dTDP  (cytosol)
   Genes: dva:DAD186_15460

19. ATP:uridine 5'-phosphotransferase, EC 2.7.1.48
   ATP + Uridine <=> ADP + H+ + UMP  (cytosol)
   Genes: dva:DAD186_15460

20. dATP:uridine 5'-phosphotransferase, EC 2.7.1.48
   dATP + Uridine <=> H+ + UMP + dADP  (cytosol)
   Genes: dva:DAD186_15460

21. dATP:cytidine 5'-phosphotransferase, EC 2.7.1.48
   dATP + Cytidine <=> CMP + H+ + dADP  (cytosol)
   Genes: dva:DAD186_15460

22. Dtdp Phosphotransferase, EC 2.7.4.6
   dTDP + ATP <=> ADP + TTP  (cytosol)
   Genes: clw:CLAC_03670

23. dTTP:cytidine 5'-phosphotransferase, EC 2.7.1.48
   TTP + Cytidine <=> CMP + H+ + dTDP  (cytosol)
   Genes: dva:DAD186_15460

24. Thymidylate Kinase, EC 2.7.4.12, 2.7.4.13, 2.7.4.9
   ATP + H+ + dTMP <=> ADP + dTDP  (cytosol)
   Genes: coa:DR71_1597

25. 2'-Deoxycytidine diphosphate:oxidized-thioredoxin 2'-oxidoreductase, EC 1.17.4.1
   CDP + trdrd <=> dCDP + H2O + trdox  (cytosol)
   Genes: coa:DR71_1648 or pzi:CWO85_01355 or coa:DR71_718 or coa:DR71_1651 or jpo:G7058_09485

26. Dcdp Phosphotransferase, EC 2.7.4.6
   ATP + dCDP <=> ADP + dCTP  (cytosol)
   Genes: clw:CLAC_03670

27. Dctp Deaminase, EC 3.5.4.13
   H2O + H+ + dCTP <=> NH3 + dUTP  (cytosol)
   Genes: coa:DR71_907

28. Dudp Phosphotransferase, EC 2.7.4.6
   ATP + dUDP <=> dUTP + ADP  (cytosol)
   Genes: clw:CLAC_03670

29. Dutp Pyrophosphatase, EC 3.6.1.19, 3.6.1.23
   H2O + dUTP => dUMP + PPi + 2 H+  (cytosol)
   Genes: coa:DR71_521 or coa:DR71_2105 or cst:CLOST_0588 or coa:DR71_1665

30. 5,10-Methylenetetrahydrofolate,Nadph:Dump C-Methyltransferase, EC 2.1.1.148
   5-10-Methylenetetrahydrofolate + dUMP + FADH2 <=> dTMP + FAD + Tetrahydrofolate  (cytosol)
   Genes: coa:DR71_2045

31. 5'-nucleotidase (dTMP), EC 3.1.3.35, 3.1.3.5
   H2O + dTMP => Thymidine + Phosphate  (cytosol)
   Genes: bln:Blon_2163 or bana:BARAN1_0251

32. Thymidine:Phosphate Deoxy-Alpha-D-Ribosyltransferase, EC 2.4.2.2, 2.4.2.4
   Phosphate + Thymidine <=> deoxyribose-1-phosphate + Thymine  (cytosol)
   Genes: coa:DR71_1163

33. 5-Methylcytosine aminohydrolase, EC 3.5.4.1
   5-Methylcytosine + H2O + H+ <=> Thymine + NH3  (cytosol)
   Genes: sfa:Sfla_2548

34. deoxyuridine:orthophosphate 2-deoxy-D-ribosyltransferase, EC 2.4.2.1, 2.4.2.23, 2.4.2.3
   Phosphate + Deoxyuridine <=> Uracil + deoxyribose-1-phosphate  (cytosol)
   Genes: coa:DR71_1649 or coa:DR71_1163

35. UMP diphosphorylase, EC 2.4.2.9
   Uracil + PRPP => PPi + H+ + UMP  (cytosol)
   Genes: coa:DR71_1543 or coa:DR71_2166

36. ATP:thymidine 5'-phosphotransferase, EC 2.7.1.21
   Thymidine + ATP <=> dTMP + ADP + H+  (cytosol)
   Genes: coa:DR71_386

37. 5'-Nucleotidase (Dump), EC 3.1.3.5
   H2O + dUMP => Phosphate + Deoxyuridine  (cytosol)
   Genes: bln:Blon_2163 or bana:BARAN1_0251

38. Deoxycytidine aminohydrolase, EC 3.5.4.14, 3.5.4.5
   Deoxycytidine + H2O + H+ <=> Deoxyuridine + NH3  (cytosol)
   Genes: coa:DR71_1164 or dau:Daud_2046

39. ATP:deoxyuridine 5'-phosphotransferase, EC 2.7.1.21
   ATP + Deoxyuridine <=> ADP + H+ + dUMP  (cytosol)
   Genes: coa:DR71_386

40. ATP:dUMP phosphotransferase, EC 2.7.4.4, 2.7.4.9
   ATP + H+ + dUMP <=> ADP + dUDP  (cytosol)
   Genes: coa:DR71_1597

41. 2'-Deoxyuridine 5'-diphosphate:oxidized-thioredoxin, EC 1.17.4.1
   trdrd + UDP <=> dUDP + trdox + H2O  (cytosol)
   Genes: coa:DR71_1648 or pzi:CWO85_01355 or coa:DR71_718 or coa:DR71_1651 or jpo:G7058_09485

42. dUTP:cytidine 5'-phosphotransferase, EC 2.7.1.48
   dUTP + Cytidine <=> CMP + H+ + dUDP  (cytosol)
   Genes: dva:DAD186_15460

43. Thioredoxin Reductase (Nadph), EC 1.6.4.5, 1.8.1.9
   NADPH + H+ + trdox <=> NADP + trdrd  (cytosol)
   Genes: nad:NCTC11293_04798 or tmar:MARIT_0467 or acti:UA75_19430 or coa:DR71_1056 or req:REQ_25220

44. 5,10-Methylenetetrahydrofolate:dUMP C-methyltransferase, EC 2.1.1.45
   5-10-Methylenetetrahydrofolate + dUMP => dTMP + Dihydrofolate  (cytosol)
   Genes: coa:DR71_1549

45. dCTP:cytidine 5'-phosphotransferase, EC 2.7.1.48
   dCTP + Cytidine <=> CMP + H+ + dCDP  (cytosol)
   Genes: dva:DAD186_15460

46. Cytidylate Kinase, EC 2.7.4.14, 2.7.4.25
   dCMP + ATP + H+ <=> ADP + dCDP  (cytosol)
   Genes: csan:E3227_09555

47. dCDP nucleotidohydrolase, EC 3.6.1.12, 3.6.1.6
   H2O + dCDP => Phosphate + 2 H+ + dCMP  (cytosol)
   Genes: mfol:DXT68_01060

48. 5'-Nucleotidase (Dcmp), EC 3.1.3.-, 3.1.3.5
   H2O + dCMP => Phosphate + Deoxycytidine  (cytosol)
   Genes: bln:Blon_2163 or bana:BARAN1_0251

49. dCTP nucleotidohydrolase, EC 3.6.1.12, 3.6.1.65, 3.6.1.9
   dCTP + H2O => PPi + 2 H+ + dCMP  (cytosol)
   Genes: mfol:DXT68_01060

50. dGTP:cytidine 5'-phosphotransferase, EC 2.7.1.48
   dGTP + Cytidine <=> CMP + H+ + dGDP  (cytosol)
   Genes: dva:DAD186_15460

51. Deoxycytidine Triphosphate:Dna Deoxynucleotidyltransferase (Dna-Directed), EC 2.7.7.7
   PPi => dCTP  (cytosol)
   Genes: coa:DR71_1930 or coa:DR71_1316 or coa:DR71_1229 or coa:DR71_269 or coa:DR71_259 or coa:DR71_1731 or hoh:Hoch_1023 or coa:DR71_1068 or mesp:C1M53_11155 or psd:DSC_11710 or bch:Bcen2424_6832 or aae:aq_1855 or pgv:SL003B_2510 or hth:HTH_0377 or cau:Caur_1621 or coa:DR71_1234 or coa:DR71_199 or kbs:EPA93_43445 or sphd:HY78_02190 or coa:DR71_319 or coa:DR71_1899

52. Deoxythymidine Triphosphate:Dna Deoxynucleotidyltransferase (Dna-Directed), EC 2.7.7.7
   PPi => TTP  (cytosol)
   Genes: coa:DR71_1930 or coa:DR71_1316 or coa:DR71_1229 or coa:DR71_269 or coa:DR71_259 or coa:DR71_1731 or hoh:Hoch_1023 or coa:DR71_1068 or mesp:C1M53_11155 or psd:DSC_11710 or bch:Bcen2424_6832 or aae:aq_1855 or pgv:SL003B_2510 or hth:HTH_0377 or cau:Caur_1621 or coa:DR71_1234 or coa:DR71_199 or kbs:EPA93_43445 or sphd:HY78_02190 or coa:DR71_319 or coa:DR71_1899

53. UTP:RNA uridylyltransferase, EC 2.7.7.48, 2.7.7.52, 2.7.7.6
   PPi => UTP  (cytosol)
   Genes: coa:DR71_1414 or coa:DR71_1415 or coa:DR71_2174 or coa:DR71_1467

54. Ctp:Rna Cytidylyltransferase (Dna-Directed), EC 2.7.7.48, 2.7.7.6
   PPi => CTP  (cytosol)
   Genes: coa:DR71_1414 or coa:DR71_1415 or coa:DR71_2174 or coa:DR71_1467

55. Polyribonucleotide:Phosphate Uridylyltransferase, EC 2.7.7.8
   Phosphate => UDP  (cytosol)
   Genes: coa:DR71_2038 or caqa:MICH65_0286

56. Polyribonucleotide:Phosphate Cytidylyltransferase, EC 2.7.7.8
   Phosphate => CDP  (cytosol)
   Genes: coa:DR71_2038 or caqa:MICH65_0286

57. Cytidylate Kinase, EC 2.7.4.14, 2.7.4.25
   CMP + ATP + H+ <=> ADP + CDP  (cytosol)
   Genes: csan:E3227_09555

58. CARBPSYN-RXN, EC 6.3.5.5
   L-Glutamine + H2O + 2 ATP + H2CO3 => Carbamoylphosphate + 2 ADP + Phosphate + L-Glutamate + 2 H+  (cytosol)
   Genes: haxi:HAALTHF_04080n or coa:DR71_2169 or coa:DR71_2170

59. ASPCARBTRANS-RXN, EC 2.1.3.2
   L-Aspartate + Carbamoylphosphate => N-Carbamoyl-L-aspartate + Phosphate + H+  (cytosol)
   Genes: coa:DR71_2167

60. Dihydroorotase, EC 3.5.2.3
   H+ + N-Carbamoyl-L-aspartate <=> S-Dihydroorotate + H2O  (cytosol)
   Genes: coa:DR71_2168

61. (S)-dihydroorotate:quinone oxidoreductase, EC 1.3.5.2
   Chinone + S-Dihydroorotate <=> Orotate + Quinol  (cytosol)
   Genes: coa:DR71_46

62. OPRT, EC 2.4.2.10
   PPi + H+ + Orotidylic acid <=> PRPP + Orotate  (cytosol)
   Genes: clw:CLAC_11180

63. Atp:2'-Deoxy-5-Hydroxymethylcytidine-5'-Diphosphate Phosphotransferase, EC 2.7.4.6
   2'-Deoxy-5-hydroxymethylcytidine-5'-diphosphate + ATP <=> 2'-Deoxy-5-hydroxymethylcytidine-5'-triphosphate + ADP  (cytosol)
   Genes: clw:CLAC_03670

64. Cytosine aminohydrolase, EC 3.5.4.1
   Cytosine + H2O + H+ => NH3 + Uracil  (cytosol)
   Genes: sfa:Sfla_2548

65. ODCase, EC 4.1.1.23
   Orotidylic acid + H+ => CO2 + UMP  (cytosol)
   Genes: coa:DR71_2171

66. Cytidine-5'-Monophosphate Phosphohydrolase, EC 3.1.3.5, 3.1.3.91
   H2O + CMP => Phosphate + Cytidine  (cytosol)
   Genes: bln:Blon_2163 or bana:BARAN1_0251

67. ATP:cytidine 5'-phosphotransferase, EC 2.7.1.-, 2.7.1.213, 2.7.1.48
   ATP + Cytidine <=> ADP + CMP + H+  (cytosol)
   Genes: dva:DAD186_15460

68. GTP:cytidine 5'-phosphotransferase, EC 2.7.1.-, 2.7.1.48
   GTP + Cytidine <=> GDP + CMP + H+  (cytosol)
   Genes: dva:DAD186_15460

69. 3-Hydroxypropionate:Nadp+ Oxidoreductase, EC 1.1.1.-, 1.1.1.298
   Hydracrylic acid + NADP <=> 3-Oxopropanoate + NADPH + H+  (cytosol)
   Genes: tum:CBW65_02140

Genes: ruk:A4V00_00475, hha:Hhal_1059, tth:TT_C1859, coa:DR71_1930, coa:DR71_1316, coa:DR71_1229, coa:DR71_269, coa:DR71_259, coa:DR71_1731, hoh:Hoch_1023, coa:DR71_1068, mesp:C1M53_11155, psd:DSC_11710, bch:Bcen2424_6832, aae:aq_1855, pgv:SL003B_2510, hth:HTH_0377, cau:Caur_1621, coa:DR71_1234, coa:DR71_199, kbs:EPA93_43445, sphd:HY78_02190, coa:DR71_319, coa:DR71_1899, coa:DR71_1414, coa:DR71_1415, coa:DR71_2174, coa:DR71_1467, coa:DR71_2038, caqa:MICH65_0286, haxi:HAALTHF_04080n, coa:DR71_2169, coa:DR71_2170, coa:DR71_1648, pzi:CWO85_01355, coa:DR71_718, coa:DR71_1651, jpo:G7058_09485, clw:CLAC_03670, nad:NCTC11293_04798, tmar:MARIT_0467, acti:UA75_19430, coa:DR71_1056, req:REQ_25220, csan:E3227_09555, coa:DR71_2004, coa:DR71_1164, dau:Daud_2046, coa:DR71_1543, coa:DR71_2166, sfa:Sfla_2548, coa:DR71_521, coa:DR71_2105, cst:CLOST_0588, coa:DR71_1665, coa:DR71_2045, coa:DR71_1649, coa:DR71_1163, coa:DR71_2171, hhm:BN341_18130, coa:DR71_124, coa:DR71_907, bln:Blon_2163, bana:BARAN1_0251, coa:DR71_2167, tum:CBW65_02140, coa:DR71_1597, coa:DR71_2168, coa:DR71_386, coa:DR71_1549, coa:DR71_46, dva:DAD186_15460, clw:CLAC_11180, mfol:DXT68_01060

Subsystem: Pyrimidine metabolism